One subsystem of iHeri (maureencarey/paradigm), a genome-scale metabolic model of an organism or community that the file does not name: 60 reactions and 4 genes.
The model file names no subsystems; reactions are grouped by the subsystem or pathway that their identifiers have in BiGG, VMH, KEGG or MetaCyc, so a group may be only a fragment of its pathway.

reaction | equation | compartment | EC | gene rule | PMID
Ergosterol reversible transport | Ergosterol [extracellular] => Ergosterol [cytoplasm] | several | - | - | -
Zymosterol reversible transport | Zymosterol [extracellular] => Zymosterol [cytoplasm] | several | - | - | -
CAATPS | ATP [cytoplasm] + 2 Calcium [cytoplasm] + H2O [cytoplasm] => ADP [cytoplasm] + 2 Calcium [extracellular] + H+ [extracellular] + Phosphate [cytoplasm] | several | - | - | -
Aminophospholipid translocase (pe1801829Z12Z), extracellular | ATP [cytoplasm] + H2O [cytoplasm] + Phosphatidylethanolamine (18:0/18:2(9Z,12Z)) [cytoplasm] => ADP [cytoplasm] + H+ [cytoplasm] + Phosphatidylethanolamine (18:0/18:2(9Z,12Z)) [extracellular] + Phosphate [cytoplasm] | several | - | - | -
Aminophospholipid translocase (pe18111Z1829Z12Z), extracellular | ATP [cytoplasm] + H2O [cytoplasm] + Phosphatidylethanolamine (18:1(11Z)/18:2(9Z,12Z)) [cytoplasm] => ADP [cytoplasm] + H+ [cytoplasm] + Phosphatidylethanolamine (18:1(11Z)/18:2(9Z,12Z)) [extracellular] + Phosphate [cytoplasm] | several | - | - | -
Aminophospholipid translocase (pe18111Z1835Z9Z12Z), extracellular | ATP [cytoplasm] + H2O [cytoplasm] + Phosphatidylethanolamine (18:1(11Z)/18:3(5Z,9Z,12Z)) [cytoplasm] => ADP [cytoplasm] + H+ [cytoplasm] + Phosphatidylethanolamine (18:1(11Z)/18:3(5Z,9Z,12Z)) [extracellular] + Phosphate [cytoplasm] | several | - | - | -
Aminophospholipid translocase (pe1819Z1819Z), extracellular | ATP [cytoplasm] + H2O [cytoplasm] + Phosphatidylethanolamine (18:1(9Z)/18:1(9Z)) [cytoplasm] => ADP [cytoplasm] + H+ [cytoplasm] + Phosphatidylethanolamine (18:1(9Z)/18:1(9Z)) [extracellular] + Phosphate [cytoplasm] | several | - | - | -
Aminophospholipid translocase (pe1819Z1845Z9Z12Z15Z), extracellular | ATP [cytoplasm] + H2O [cytoplasm] + Phosphatidylethanolamine (18:1(9Z)/18:4(5Z,9Z,12Z,15Z)) [cytoplasm] => ADP [cytoplasm] + H+ [cytoplasm] + Phosphatidylethanolamine (18:1(9Z)/18:4(5Z,9Z,12Z,15Z)) [extracellular] + Phosphate [cytoplasm] | several | - | - | -
Aminophospholipid translocase (pgp18111Z160), extracellular | ATP [cytoplasm] + H2O [cytoplasm] + Phosphatidylglycerophosphate (1-(11Z)-octadecenoyl,2-hexadecanoyl, 18:1(11Z)/16:0) [cytoplasm] => ADP [cytoplasm] + H+ [cytoplasm] + Phosphatidylglycerophosphate (1-(11Z)-octadecenoyl,2-hexadecanoyl, 18:1(11Z)/16:0) [extracellular] + Phosphate [cytoplasm] | several | - | - | -
Fecosterol reversible transport | Fecosterol [extracellular] => Fecosterol [cytoplasm] | several | - | - | -
Aminophospholipid translocase (pail1819Z160), extracellular | ATP [cytoplasm] + H2O [cytoplasm] + 1-Phosphatidyl-D-myo-inositol (1-(9Z)-octadecenoyl,2-hexadecanoyl, 18:1(9Z)/16:0) [cytoplasm] => ADP [cytoplasm] + H+ [cytoplasm] + 1-Phosphatidyl-D-myo-inositol (1-(9Z)-octadecenoyl,2-hexadecanoyl, 18:1(9Z)/16:0) [extracellular] + Phosphate [cytoplasm] | several | - | - | -
Aminophospholipid translocase (pe1801819Z), extracellular | ATP [cytoplasm] + H2O [cytoplasm] + Phosphatidylethanolamine (18:0/18:1(9Z)) [cytoplasm] => ADP [cytoplasm] + H+ [cytoplasm] + Phosphatidylethanolamine (18:0/18:1(9Z)) [extracellular] + Phosphate [cytoplasm] | several | - | - | -
Aminophospholipid translocase (pe1819Z1829Z12Z), extracellular | ATP [cytoplasm] + H2O [cytoplasm] + Phosphatidylethanolamine (18:1(9Z)/18:2(9Z,12Z)) [cytoplasm] => ADP [cytoplasm] + H+ [cytoplasm] + Phosphatidylethanolamine (18:1(9Z)/18:2(9Z,12Z)) [extracellular] + Phosphate [cytoplasm] | several | - | - | -
Aminophospholipid translocase (pg18111Z160), extracellular | ATP [cytoplasm] + H2O [cytoplasm] + Phosphatidylglycerol (1-(11Z)-octadecenoyl,2-hexadecanoyl, 18:1(11Z)/16:0) [cytoplasm] => ADP [cytoplasm] + H+ [cytoplasm] + Phosphatidylglycerol (1-(11Z)-octadecenoyl,2-hexadecanoyl, 18:1(11Z)/16:0) [extracellular] + Phosphate [cytoplasm] | several | - | - | -
Aminophospholipid translocase (pg1819Z160), extracellular | ATP [cytoplasm] + H2O [cytoplasm] + Phosphatidylglycerol (1-(9Z)-octadecenoyl,2-hexadecanoyl, 18:1(9Z)/16:0) [cytoplasm] => ADP [cytoplasm] + H+ [cytoplasm] + Phosphatidylglycerol (1-(9Z)-octadecenoyl,2-hexadecanoyl, 18:1(9Z)/16:0) [extracellular] + Phosphate [cytoplasm] | several | - | - | -
Aminophospholipid translocase (pgp1819Z160), extracellular | ATP [cytoplasm] + H2O [cytoplasm] + Phosphatidylglycerophosphate (1-(9Z)-octadecenoyl,2-hexadecanoyl, 18:1(9Z)/16:0) [cytoplasm] => ADP [cytoplasm] + H+ [cytoplasm] + Phosphatidylglycerophosphate (1-(9Z)-octadecenoyl,2-hexadecanoyl, 18:1(9Z)/16:0) [extracellular] + Phosphate [cytoplasm] | several | - | - | -
Episterol reversible transport | Episterol [extracellular] => Episterol [cytoplasm] | several | - | - | -
Aminophospholipid translocase (pe1801835Z9Z12Z), extracellular | ATP [cytoplasm] + H2O [cytoplasm] + Phosphatidylethanolamine (18:0/18:3(5Z,9Z,12Z)) [cytoplasm] => ADP [cytoplasm] + H+ [cytoplasm] + Phosphatidylethanolamine (18:0/18:3(5Z,9Z,12Z)) [extracellular] + Phosphate [cytoplasm] | several | - | - | -
Aminophospholipid translocase (pe1801845Z9Z12Z15Z), extracellular | ATP [cytoplasm] + H2O [cytoplasm] + Phosphatidylethanolamine (18:0/18:4(5Z,9Z,12Z,15Z)) [cytoplasm] => ADP [cytoplasm] + H+ [cytoplasm] + Phosphatidylethanolamine (18:0/18:4(5Z,9Z,12Z,15Z)) [extracellular] + Phosphate [cytoplasm] | several | - | - | -
Aminophospholipid translocase (pe18111Z1819Z), extracellular | ATP [cytoplasm] + H2O [cytoplasm] + Phosphatidylethanolamine (18:1(11Z)/18:1(9Z)) [cytoplasm] => ADP [cytoplasm] + H+ [cytoplasm] + Phosphatidylethanolamine (18:1(11Z)/18:1(9Z)) [extracellular] + Phosphate [cytoplasm] | several | - | - | -
Aminophospholipid translocase (pe18111Z1845Z9Z12Z15Z), extracellular | ATP [cytoplasm] + H2O [cytoplasm] + Phosphatidylethanolamine (18:1(11Z)/18:4(5Z,9Z,12Z,15Z)) [cytoplasm] => ADP [cytoplasm] + H+ [cytoplasm] + Phosphatidylethanolamine (18:1(11Z)/18:4(5Z,9Z,12Z,15Z)) [extracellular] + Phosphate [cytoplasm] | several | - | - | -
Aminophospholipid translocase (pe1829Z12Z1835Z9Z12Z), extracellular | ATP [cytoplasm] + H2O [cytoplasm] + Phosphatidylethanolamine (18:2(9Z,12Z)/18:3(5Z,9Z,12Z)) [cytoplasm] => ADP [cytoplasm] + H+ [cytoplasm] + Phosphatidylethanolamine (18:2(9Z,12Z)/18:3(5Z,9Z,12Z)) [extracellular] + Phosphate [cytoplasm] | several | - | - | -
Lanosterol reversible transport | Lanosterol [extracellular] => Lanosterol [cytoplasm] | several | - | - | -
Aminophospholipid translocase (pail18111Z160), extracellular | ATP [cytoplasm] + H2O [cytoplasm] + 1-Phosphatidyl-D-myo-inositol (1-(11Z)-octadecenoyl,2-hexadecanoyl, 18:1(11Z)/16:0) [cytoplasm] => ADP [cytoplasm] + H+ [cytoplasm] + 1-Phosphatidyl-D-myo-inositol (1-(11Z)-octadecenoyl,2-hexadecanoyl, 18:1(11Z)/16:0) [extracellular] + Phosphate [cytoplasm] | several | - | - | -
Aminophospholipid translocase (pe1819Z1835Z9Z12Z), extracellular | ATP [cytoplasm] + H2O [cytoplasm] + Phosphatidylethanolamine (18:1(9Z)/18:3(5Z,9Z,12Z)) [cytoplasm] => ADP [cytoplasm] + H+ [cytoplasm] + Phosphatidylethanolamine (18:1(9Z)/18:3(5Z,9Z,12Z)) [extracellular] + Phosphate [cytoplasm] | several | - | - | -
ATPase  cytosolic | ATP [cytoplasm] + H2O [cytoplasm] => ADP [cytoplasm] + H+ [extracellular] + Phosphate [cytoplasm] | several | 3.6.3.3, 3.6.3.38, 3.6.3.28, 3.6.3.21, 3.6.3.32, 3.6.3.34, 3.6.3.31, 3.6.3.20, 3.6.3.47, 3.6.3.41, 3.6.4.3, 3.6.4.7, 3.6.3.51, 3.6.4.1, 3.6.4.11, 3.6.3.6, 3.6.3.26, 3.6.3.7, 3.6.3.4, 3.6.3.49, 3.6.4.6, 3.6.4.9, 3.6.3.11, 3.6.1.3, 3.6.3.22, 3.6.3.5, 3.6.3.29, 3.6.3.18, 3.6.3.42, 3.6.3.17, 3.6.3.44, 3.6.3.19, 3.6.3.2, 3.6.3.25, 3.6.3.14, 3.6.4.8, 3.6.3.43, 3.6.3.30, 3.6.3.23, 3.6.3.8, 3.6.3.37, 3.6.3.15, 3.6.3.48, 3.6.3.36, 3.6.3.12, 3.6.4.4, 3.6.3.27, 3.6.3.24, 3.6.3.52, 3.6.3.1, 3.6.4.5, 3.6.3.54, 3.6.3.39, 3.6.1.8, 3.6.4.13, 3.6.3.10, 3.6.3.16, 3.6.1.15, 3.6.1.5, 3.6.4.2, 3.6.3.33, 3.6.3.50, 3.6.3.35, 3.6.4.12, 3.6.3.9, 3.6.3.40, 3.6.4.10, 3.6.3.53, 3.6.3.46 | HERIO_170 or HERIO_370 or HERIO_1019 or HERIO_1550 | -
L-asparate transport via proton symport (3 H) | L-Aspartate [extracellular] + 3 H+ [extracellular] => L-Aspartate [cytoplasm] + 3 H+ [cytoplasm] | several | - | - | -
H2O transport via diffusion | H2O [extracellular] => H2O [cytoplasm] | several | - | - | -
Ferrous iron uptake (GTP-dependent), plasma membrane | Fe2+ [extracellular] + GTP [cytoplasm] + H2O [cytoplasm] => Fe2+ [cytoplasm] + GDP [cytoplasm] + H+ [cytoplasm] + Phosphate [cytoplasm] | several | - | - | -
Zinc (Zn2+)-Iron (Fe2+) Permease (Zip), Tcdb:2.A.55.2.3 | H+ [extracellular] + Zinc [extracellular] => H+ [cytoplasm] + Zinc [cytoplasm] | several | - | - | -
Uptake of Hexadecanoate by the enterocytes | ATP [cytoplasm] + CoA [cytoplasm] + Hexadecanoate (n-C16:0) [extracellular] => AMP [cytoplasm] + Palmitoyl-CoA (n-C16:0CoA) [cytoplasm] + Diphosphate [cytoplasm] | several | 6.2.1.3 | - | -
H+/K+ gastric/non-gastric P-ATPase and ABC ATPase | ATP [cytoplasm] + H2O [cytoplasm] + Potassium [extracellular] => ADP [cytoplasm] + H+ [extracellular] + Potassium [cytoplasm] + Phosphate [cytoplasm] | several | 3.6.3.12, 3.6.3.10 | - | -
Aspartate transport via proton symport (2 H) | L-Aspartate [extracellular] + 2 H+ [extracellular] => L-Aspartate [cytoplasm] + 2 H+ [cytoplasm] | several | - | - | -
Ca ATPase | ATP [cytoplasm] + Calcium [cytoplasm] + H2O [cytoplasm] => ADP [cytoplasm] + Calcium [extracellular] + H+ [extracellular] + Phosphate [cytoplasm] | several | - | - | -
Maltotetraose transport via ABC system | ATP [cytoplasm] + H2O [cytoplasm] + Maltotetraose [extracellular] => ADP [cytoplasm] + H+ [cytoplasm] + Maltotetraose [cytoplasm] + Phosphate [cytoplasm] | several | 3.6.3 | - | -
Uptake of uptake of Hexadecanoate by the enterocytes by the enterocytes | ATP [cytoplasm] + CoA [cytoplasm] + Tetradecanoate (n-C14:0) [extracellular] => AMP [cytoplasm] + Diphosphate [cytoplasm] + Tetradecanoyl-CoA (n-C14:0CoA) [cytoplasm] | several | - | - | -
Active transport | ATP [cytoplasm] + H2O [cytoplasm] + Sulfate [cytoplasm] => ADP [cytoplasm] + H+ [cytoplasm] + Phosphate [cytoplasm] + Sulfate [extracellular] | several | - | - | -
Maltopentaose transport via ABC system | ATP [cytoplasm] + H2O [cytoplasm] + Maltopentaose [extracellular] => ADP [cytoplasm] + H+ [cytoplasm] + Maltopentaose [cytoplasm] + Phosphate [cytoplasm] | several | - | - | -
Transport of ThrAsntyr, Extracellular | H+ [extracellular] + Threonyl-Asparaginyl-Tyrosine [extracellular] => H+ [cytoplasm] + Threonyl-Asparaginyl-Tyrosine [cytoplasm] | several | - | - | -
Oxidized glutathione irreversible uniport | Oxidized glutathione [extracellular] => Oxidized glutathione [cytoplasm] | several | - | - | -
Transport of IleAsnHis, Extracellular | H+ [extracellular] + Isoleucyl-Asparaginyl-Histidine [extracellular] => H+ [cytoplasm] + Isoleucyl-Asparaginyl-Histidine [cytoplasm] | several | - | - | -
Transport of IleProLys, Extracellular | H+ [extracellular] + Isolecyl-Prolyl-Lysine [extracellular] => H+ [cytoplasm] + Isolecyl-Prolyl-Lysine [cytoplasm] | several | - | - | -
Taurine transport | Taurine [cytoplasm] => Taurine [extracellular] | several | - | - | -
Transport of LysPheIle, Extracellular | H+ [extracellular] + Lysyl-Phenylalanyl-Isoleucine [extracellular] => H+ [cytoplasm] + Lysyl-Phenylalanyl-Isoleucine [cytoplasm] | several | - | - | -
Pantothenate reversible transport via proton symport | H+ [extracellular] + (R)-Pantothenate [extracellular] <=> H+ [cytoplasm] + (R)-Pantothenate [cytoplasm] | several | - | - | -
Transport of AsnAsnArg, Extracellular | Asparaginyl-Asparaginyl-Arginine [extracellular] + H+ [extracellular] => Asparaginyl-Asparaginyl-Arginine [cytoplasm] + H+ [cytoplasm] | several | - | - | -
L-glutamine transport via diffusion | L-Glutamine [extracellular] => L-Glutamine [cytoplasm] | several | - | - | -
L-methionine transport via diffusion (extracellular to cytosol) | L-Methionine [extracellular] => L-Methionine [cytoplasm] | several | - | - | -
Folate Transport via Anion Antiport | Folate [extracellular] + H2O [cytoplasm] => Folate [cytoplasm] + H2O [extracellular] | several | - | - | -
Transport of LeuLeuTrp, Extracellular | H+ [extracellular] + Leucyl-Leucyl-Tryptophan [extracellular] => H+ [cytoplasm] + Leucyl-Leucyl-Tryptophan [cytoplasm] | several | - | - | -
Sulfate transport, extracellular | 2 H+ [cytoplasm] + Sulfate [cytoplasm] => 2 H+ [extracellular] + Sulfate [extracellular] | several | - | - | -
Transport of IMP | IMP [extracellular] => IMP [cytoplasm] | several | - | - | -
Transport of LysArgLeu, Extracellular | H+ [extracellular] + Lysyl-Arginyl-Leucine [extracellular] => H+ [cytoplasm] + Lysyl-Arginyl-Leucine [cytoplasm] | several | - | - | -
Transport of LysLysLys, Extracellular | H+ [extracellular] + Lysyl-Lysyl-Lysine [extracellular] => H+ [cytoplasm] + Lysyl-Lysyl-Lysine [cytoplasm] | several | - | - | -
Transport of ValLeuPhe, Extracellular | H+ [extracellular] + Valyl-Leucyl-Phenylalanine [extracellular] => H+ [cytoplasm] + Valyl-Leucyl-Phenylalanine [cytoplasm] | several | - | - | -
Transport of IleArgIle, Extracellular | H+ [extracellular] + Isoleucyl-Arginyl-Isoleucine [extracellular] => H+ [cytoplasm] + Isoleucyl-Arginyl-Isoleucine [cytoplasm] | several | - | - | -
Transport of LeuAsnAsp, Extracellular | H+ [extracellular] + Leucyl-Asparaginyl-Aspartate [extracellular] => H+ [cytoplasm] + Leucyl-Asparaginyl-Aspartate [cytoplasm] | several | - | - | -
Hydrogen peroxide transport via diffusion | Hydrogen peroxide [extracellular] <=> Hydrogen peroxide [cytoplasm] | several | - | - | -
ABC bile acid transporter | ATP [cytoplasm] + H2O [cytoplasm] + Taurocholic acid [cytoplasm] => ADP [cytoplasm] + H+ [cytoplasm] + Phosphate [cytoplasm] + Taurocholic acid [extracellular] | several | - | - | -
Bile Acid Transport by ABCa8 | ATP [cytoplasm] + H2O [cytoplasm] + Taurocholic acid [extracellular] => ADP [cytoplasm] + H+ [cytoplasm] + Phosphate [cytoplasm] + Taurocholic acid [cytoplasm] | several | - | - | -

Subsystem: Transport, extracellular